# Nitrogen metabolism - Yersinia pestis 91001 (biovar Microtus)
KEGG pathway ypm00910
Organism: Yersinia pestis 91001 (biovar Microtus) (Prokaryotes > Bacteria > Enterobacteria > Yersinia)
Projected from a reference pathway through KEGG orthologs, so not all of it need apply to this organism.
Class: Metabolism > Energy metabolism

The biological process of the nitrogen cycle is a complex interplay among different microorganisms catalyzing different reactions, where nitrogen is found in various oxidation states ranging from +5 in nitrate to -3 in ammonia. The core nitrogen cycle involves four reduction pathways and two oxidation pathways. Nitrogen fixation is the process of reducing atmospheric molecular nitrogen to ammonia, a biologically useful reduced form incorporated into amino acids and other vital compounds. The ability of fixing atmospheric nitrogen by the nitrogenase enzyme complex is present in restricted prokaryotes (diazotrophs). The other reduction pathways are assimilatory nitrate reduction and dissimilatory nitrate reduction both for conversion to ammonia, and denitrification. Denitrification is a respiration in which nitrate or nitrite is reduced as a terminal electron acceptor under low oxygen or anoxic conditions, producing gaseous nitrogen compounds (N2, NO and N2O) to the atmosphere. The two oxidation pathways are nitrification and anaerobic ammonium oxidation (anammox). Nitrification is the oxidation of ammonia (NH3) with oxygen into nitrite followed by the oxidation of nitrite into nitrate. The first step is performed by ammonia-oxidizing microorganisms (e.g., Nitrosomonas and Nitrosococcus) and the second step by nitrite-oxidizing microorganisms (e.g., Nitrobacter). Anammox is a biochemical process of oxidizing ammonium (NH4+) into dinitrogen gas (N2) using nitrite as an electron acceptor. It occurs in the anammoxosome, a membrane bound compartment inside the cytoplasm, of anammox bacteria (e.g., Planctomycetes).

Dissimilatory nitrate reduction, nitrate => ammonia (module M00530, complete in this genome):
1. Nitrate => Nitrite. Nitrite + Acceptor + H2O <=> Nitrate + Reduced acceptor (R00798, EC 1.7.99.-). Catalysed by nitrate reductase (cytochrome): napA (YP_2661); nitrate reductase (cytochrome), electron transfer subunit: napB (YP_2660). Alternatively: 2 Ferrocytochrome + Nitrate <=> 2 Ferricytochrome + Nitrite + H2O (R03071, EC 1.9.6.1). Catalysed by nitrate reductase (cytochrome): napA.
2. Nitrite => Ammonia. Ammonia + 3 NAD+ + 2 H2O <=> Nitrite + 3 NADH + 3 H+ (R00787, EC 1.7.1.15). Catalysed by nitrite reductase (NADH) large subunit: nirB (YP_0163); nitrite reductase (NADH) small subunit: nirD (YP_0162).

Further reactions:
* Ammonia => L-Glutamine. ATP + L-Glutamate + Ammonia <=> ADP + Orthophosphate + L-Glutamine (R00253, EC 6.3.1.2). Catalysed by glutamine synthetase: glnA (YP_0025).
* L-Glutamate <=> Ammonia. L-Glutamate + NADP+ + H2O <=> 2-Oxoglutarate + Ammonia + NADPH + H+ (R00248, EC 1.4.1.13, 1.4.1.4). Catalysed by glutamate dehydrogenase (NADP+): gdhA (YP_3334); glutamate synthase (NADPH) large chain: gltB (YP_3811); glutamate synthase (NADPH) small chain: gltD2 (YP_3812).
* L-Glutamine => L-Glutamate. 2 L-Glutamate + NADP+ <=> L-Glutamine + 2-Oxoglutarate + NADPH + H+ (R00114, EC 1.4.1.13). Catalysed by glutamate synthase (NADPH) large chain: gltB; glutamate synthase (NADPH) small chain: gltD2.
* CO2 => HCO3-. HCO3- + H+ <=> CO2 + H2O (R10092, EC 4.2.1.1). Catalysed by carbonic anhydrase: cynT2 (YP_2837), cynT1 (YP_0278).
* Hydroxylamine => Ammonia. Ammonia + NAD+ + H2O <=> Hydroxylamine + NADH + H+ (R00143, EC 1.7.99.1). Catalysed by hydroxylamine reductase: hcp2 (YP_1235).

Modules complete in this genome:
* Dissimilatory nitrate reduction, nitrate => ammonia (M00530)
